Pantothenate and CoA biosynthesis in Latilactobacillus curvatus
Subsystem of Lactobacillus curvatus strain MRS6 (Tjmoutinho/Lactobacillus), a genome-scale metabolic model of Latilactobacillus curvatus. It holds 11 reactions and 6 genes.
The model file names no subsystems; reactions are grouped by the subsystem or pathway that their identifiers have in BiGG, VMH, KEGG or MetaCyc, so a group may be only a fragment of its pathway.

reaction | equation | compartment | EC | gene rule | PMID
ATP:pantothenate 4'-phosphotransferase | ATP + PAN ⇌ ADP + H+ + 4-phosphopantothenate | cytosol | 2.7.1.33 | 28038__SBML_DOT1SBML_DOT__peg_._1992 or 28038__SBML_DOT1SBML_DOT__peg_._1992 | -
(R)-4'-Phosphopantothenate:L-cysteine ligase | CTP + L-Cysteine + 4-phosphopantothenate → PPi + CMP + 2 H+ + (R)-4'-Phosphopantothenoyl-L-cysteine | cytosol | 6.3.2.5 | 28038__SBML_DOT1SBML_DOT__peg_._1406 | -
ATP:pantothenate 4'-phosphotransferase | ATP + N-Pantothenoylcysteine ⇌ ADP + H+ + (R)-4'-Phosphopantothenoyl-L-cysteine | cytosol | 2.7.1.33 | 28038__SBML_DOT1SBML_DOT__peg_._1992 | -
N-[(R)-4'-Phosphopantothenoyl]-L-cysteine carboxy-lyase | H+ + (R)-4'-Phosphopantothenoyl-L-cysteine → CO2 + Phosphopantetheine | cytosol | 4.1.1.36 | 28038__SBML_DOT1SBML_DOT__peg_._1406 and 28038__SBML_DOT1SBML_DOT__peg_._1406 | -
ATP:pantetheine-4'-phosphate adenylyltransferase | ATP + Phosphopantetheine ⇌ PPi + Dephospho-CoA | cytosol | 2.7.7.3 | 28038__SBML_DOT1SBML_DOT__peg_._1271 | -
ATP:dephospho-CoA 3'-phosphotransferase | ATP + Dephospho-CoA → ADP + CoA + H+ | cytosol | 2.7.1.24 | 28038__SBML_DOT1SBML_DOT__peg_._615 | -
ATP:pantothenate 4'-phosphotransferase | ATP + Pantetheine ⇌ ADP + H+ + Phosphopantetheine | cytosol | 2.7.1.33, 2.7.1.34 | 28038__SBML_DOT1SBML_DOT__peg_._1992 | -
[Acyl-carrier-protein] 4'-pantetheine-phosphohydrolase | 2 H+ + Phosphopantetheine + apo-ACP → H2O + ACP | cytosol | 3.1.4.14 | - | -
(R)-4'-Phosphopantothenate:L-cysteine ligase | ATP + L-Cysteine + 4-phosphopantothenate → PPi + AMP + 2 H+ + (R)-4'-Phosphopantothenoyl-L-cysteine | cytosol | 6.3.2.5, 6.3.2.51 | 28038__SBML_DOT1SBML_DOT__peg_._1406 | -
(R)-Pantoate:NADP+ 2-oxidoreductase | NADP + Pantoate ⇌ NADPH + H+ + 2-Dehydropantoate | cytosol | 1.1.1.169 | 28038__SBML_DOT1SBML_DOT__peg_._46 or 28038__SBML_DOT1SBML_DOT__peg_._46 | -
5,10-Methylenetetrahydrofolate:3-methyl-2-oxobutanoate hydroxymethyltransferase | H2O + 3-Methyl-2-oxobutanoate + 5-10-Methylenetetrahydrofolate ⇌ Tetrahydrofolate + 2-Dehydropantoate | cytosol | 2.1.2.11 | 28038__SBML_DOT1SBML_DOT__peg_._1428 | -